AGORA2 Klebsiella pneumoniae 342: genome-scale metabolic model of Klebsiella pneumoniae 342 (version 2.01)
AGORA2 reconstructs the metabolism of human-associated microbes: drafts from KBase/ModelSEED refined with the DEMETER pipeline (Heinken et al. 2023, PMID 36658342).

The model has 2551 reactions, 2313 metabolites and 1888 genes. Metabolites by compartment: cytoplasm 1871, extracellular 221, periplasm 221.
Reactions are grouped by the subsystem they have in other AGORA2 strains.

Subsystems (reactions, genes):
- Transport, periplasmatic: 463, 0
- Exchange/demand reaction: 238, 117
- Glycerophospholipid metabolism: 210, 95
- Fatty acid synthesis: 137, 27
- Nucleotide interconversion: 85, 76
- Xenobiotics metabolism: 68, 63
- Arginine and proline metabolism: 51, 125
- Pyruvate metabolism: 40, 101
- Methionine and cysteine metabolism: 38, 62
- Glycolysis/gluconeogenesis: 38, 105
- Cell wall biosynthesis: 38, 42
- Valine, leucine, and isoleucine metabolism: 37, 57
- Pentose and glucuronate interconversions: 34, 66
- Pentose phosphate pathway: 33, 66
- Vitamin B12 metabolism: 33, 34
- Starch and sucrose metabolism: 32, 39
- Respiration: 32, 21
- Glycine, serine, alanine, and threonine metabolism: 30, 72
- Lipopolysaccharide biosynthesis: 30, 29
- Phenylalanine metabolism: 29, 64
- Folate metabolism: 29, 42
- Fructose and mannose metabolism: 28, 64
- Flavonoid, isoflavonoid, and polyphenol metabolism: 27, 26
- Citric acid cycle: 26, 53
- Ubiquinone and other terpenoid-quinone biosynthesis: 24, 20
- Pyrimidine synthesis: 23, 24
- Tyrosine metabolism: 22, 64
- Fatty acid oxidation: 20, 33
- Aminosugar metabolism: 20, 28
- NAD metabolism: 20, 30
- Histidine metabolism: 20, 40
- Glyoxylate and dicarboxylate metabolism: 19, 52
- Miscellaneous: 19, 60
- Lysine metabolism: 19, 41
- Biotin metabolism: 19, 21
- Terpenoid backbone biosynthesis: 19, 18
- Benzoate degradation: 18, 28
- Pyrimidine catabolism: 18, 24
- Peptide metabolism: 18, 9
- Inositol phosphate metabolism: 17, 22
- Vitamin B6 metabolism: 16, 38
- Purine catabolism: 16, 22
- Tryptophan metabolism: 16, 37
- Vitamin B2 metabolism: 16, 21
- Thiamine metabolism: 15, 27
- Propanoate metabolism: 14, 48
- Glutamate metabolism: 14, 17
- Alanine and aspartate metabolism: 14, 31
- CoA synthesis: 13, 13
- Glutathione metabolism: 13, 29
- Sulfur metabolism: 13, 29
- Purine synthesis: 13, 17
- Sphingolipid metabolism: 13, 17
- Butanoate metabolism: 12, 27
- Galactose metabolism: 12, 23
- Drug metabolism: 10, 4
- Ascorbate and aldarate metabolism: 9, 15
- Urea cycle: 9, 23
- Heme synthesis: 9, 12
- Aminobenzoate degradation: 8, 12
- Plant polysaccharide degradation: 8, 10
- Beta-alanine metabolism: 8, 31
- N-glycan degradation: 8, 18
- Steroid metabolism: 6, 13
- Nucleotide sugar metabolism: 6, 12
- Others: 6, 12
- Cholesterol metabolism: 6, 12
- Nitrogen metabolism: 6, 7
- Vitamin A metabolism: 6, 23
- Unassigned: 6, 15
- Fluorobenzoate degradation: 5, 3
- Methane metabolism: 5, 8
- Squalene and cholesterol synthesis: 5, 10
- O-glycan degradation: 5, 8
- Selenoamino acid metabolism: 5, 11
- Transport: 4, 0
- Nucleotide salvage pathway: 4, 6
- Phenylpropanoid biosynthesis: 4, 2
- Naphthalene degradation: 4, 2
- Zeatin biosynthesis: 3, 4
- Tetrahydrobiopterin metabolism: 3, 2
- Bile acid metabolism: 3, 4
- Geraniol degradation: 3, 11
- Fatty acid biosynthesis: 3, 4
- Taurine and hypotaurine metabolism: 3, 9
- ROS detoxification: 3, 9
- Biosynthesis of 12-, 14- and 16-membered macrolides: 2, 1
- Polycyclic aromatic hydrocarbon degradation: 2, 1
- Toluene degradation: 2, 5
- Atrazine degradation: 2, 2
- Oxidative phosphorylation: 2, 5
- Biosynthesis of siderophore group nonribosomal peptides: 2, 6
- Nicotine degradation: 2, 2
- Diterpenoid biosynthesis: 2, 1
- tRNA Charging: 2, 3
- Xylene degradation: 2, 1
- Histone phosphorylation: 2, 5
- Limonene and pinene degradation: 2, 5
- Primary amine metabolism: 2, 4
- CoA catabolism: 2, 5
- Carbon fixation pathways in prokaryotes: 1, 4
- alpha-Linolenic acid metabolism: 1, 2
- Glycine, serine and threonine metabolism: 1, 1
- Ether lipid metabolism: 1, 1
- Transport, extracellular: 1, 0
- C5-branched dibasic acid metabolism: 1, 2
- Heparan sulfate degradation: 1, 3
- Inorganic ion metabolism: 1, 1
- Glycosphingolipid metabolism: 1, 6
- Arachidonic acid metabolism: 1, 3
- D-Arginine and D-ornithine metabolism: 1, 2
- Oxalate metabolism: 1, 2
- Cyanoamino acid metabolism: 1, 4
- Lipoate metabolism: 1, 3
- Phosphatidylinositol phosphate metabolism: 1, 1
- Carbon fixation in photosynthetic organisms: 1, 1
- Isoquinoline alkaloid biosynthesis: 1, 2
- Bile acid synthesis: 1, 17
- Reactions with no subsystem: 1, 0